Nucleotide excision repair - Mycobacterium sp. MS1601
KEGG pathway myw03420
Organism: Mycobacterium sp. MS1601 (Prokaryotes > Bacteria > Actinomycetota > Mycobacterium)
Genes are placed on KEGG's reference pathway by orthology. The organism may not use every step.
Only part of this genome's gene assignments is listed here.
Class: Genetic Information Processing > Replication and repair

[Genes]
  BVC93_24520: DNA polymerase I [K02335; EC 2.7.7.7]
  BVC93_01875: ATP-dependent DNA helicase [K03657; EC 5.6.2.4]
  BVC93_23465: ABC transporter [K03701]
  BVC93_17200: transcription-repair coupling factor [K03723; EC 5.6.2.4]
